Reactions with no subsystem in Helicobacter pylori oki128
Subsystem of 1382922.3 (emmamglass/Bacterial_Pathogens_GENRE_Database), a genome-scale metabolic model of Helicobacter pylori oki128. It holds 114 reactions and 91 genes.
Identifiers like nga:Ngar_c25640 are KEGG genes, often of other species, which seem to stand in for this genome's matching genes.

1. Cytochrome C Oxidase (rxn33884_c), EC 1.7.2.1, 1.9.3.1
   O2 + 4 Cytochrome c2+ + 4 H+ <-> 4 Cytochrome c3+ + 2 H2O  (cytosol)
   Genes: nga:Ngar_c25640 or gst:HW35_16095 or ntr:B0W44_04525 or hhy:Halhy_4875

2. N-Acetylmuramoyl-Ala amidohydrolase (rxn02875_c), EC 3.5.1.28
   N-Acetylmuramoyl-Ala + H2O <-> N-Acetyl-D-muramoate + L-Alanine  (cytosol)
   Genes: meku:HUW50_01510 or hpyd:HPOKI128_03685 or bmyc:DJ92_3771

3. Protein synthesis (B. subtilis) (rxn05296_c)
   0.4928 L-Glutamate + 0.7723 Glycine + 0.5051 L-Alanine + 0.6114 L-Lysine + 0.2801 L-Aspartate + 0.3653 L-Arginine + 0.4928 L-Glutamine + 0.4091 L-Serine + 0.2145 L-Methionine + 0.1028 L-Tryptophan + 0.3329 L-Phenylalanine + 0.2097 L-Tyrosine + 0.1073 L-Cysteine + 0.6555 L-Leucine + 0.1546 L-Histidine + 0.3041 L-Proline + 0.2801 L-Asparagine + 0.5807 L-Valine + 0.3526 L-Threonine + 0.5107 L-Isoleucine <-> Protein  (cytosol)

4. rxn05787 (rxn05787_c)
   Protein <-> L-Glutamyl-tRNA-Glu  (cytosol)

5. Glutamyl-tRNA synthetase, mitochondrial (rxn13032_c)
   ATP + L-Glutamate <-> PPi + AMP + L-Glutamyl-tRNA-Glu  (cytosol)

6. L Glutamate Trna Glu Ligase Amp Forming (rxn31475_c)
   33 ATP + 26 L-Glutamate + 12 tRNA-Glu <-> 22 PPi + 43 AMP + 39 H+ + 6 L-Glutamyl-tRNA-Glu  (cytosol)

7. Protein Synthesis C (rxn31601_c)
   1.527 L-Glutamate + 0.044 Glycine + 1.153 L-Alanine + 5.7e-05 L-Lysine + 0.414 L-Aspartate + 0.096 L-Arginine + 0.612 L-Serine + 0.123 L-Methionine + 0.004 L-Tryptophan + 0.313 L-Phenylalanine + 0.244 L-Tyrosine + 1.509 L-Leucine + 0.091 L-Histidine + 0.762 L-Proline + 0.249 L-Valine + 0.175 L-Threonine + 0.464 L-Isoleucine + 0.031 L-Cystine <-> Protein  (cytosol)

8. Protein biosynthesis (protein_rxn)
   0.5 L-Alanine + 0.25 L-Arginine + 0.5 L-Asparagine + 0.5 L-Aspartate + 0.05 L-Cysteine + 0.25 L-Glutamine + 0.5 L-Glutamate + 0.5 Glycine + 0.05 L-Histidine + 0.5 L-Isoleucine + 0.5 L-Leucine + 0.5 L-Lysine + 0.25 L-Methionine + 0.5 L-Phenylalanine + 0.25 L-Proline + 0.5 L-Serine + 0.5 L-Threonine + 0.05 L-Tryptophan + 0.25 L-Tyrosine + 0.5 L-Valine + H2O + 20 ATP -> Protein biosynthesis + 20 ADP + 20 Phosphate  (cytosol)

9. Biomass Reaction (biomass_GmNeg)
   0.4 Protein biosynthesis + 0.15 RNA transcription + 0.05 DNA replication + 0.05 Lipid + 0.2 Cofactor Pool + 20 H2O + 20 ATP -> Biomass + 20 ADP + 20 Phosphate  (cytosol)

10. aminopeptidase (met-ala) (rxn30247_c)
   L-met-L-ala + H2O <-> L-Alanine + L-Methionine  (cytosol)

11. (Deoxyribonucleotide)n:5'-phospho-(deoxyribonucleotide)m ligase (AMP-forming) (rxn15042_c), EC 6.5.1.1
   DNA 5'-phosphate + ATP <-> DNA + PPi + AMP  (cytosol)
   Genes: mgos:DIU38_006105

12. (Deoxyribonucleotide)n:5'-phospho-(deoxyribonucleotide)m ligase (AMP-forming, NMN-forming) (rxn15043_c), EC 6.5.1.2
   NAD + DNA 5'-phosphate <-> Nicotinamide ribonucleotide + AMP + DNA  (cytosol)
   Genes: rum:CK1_05510 or hpyd:HPOKI128_02930

13. ATP:adenylylsulfate 3'-phosphotransferase (rxn03372_c), EC 2.7.1.25
   Adenylylselenate + ATP <-> 3'-Phosphoadenylylselenate + ADP + H+  (cytosol)
   Genes: ahu:A6A40_03165 or pmob:HG718_01310 or bra:BRADO1063 or brk:CWS35_01960

14. 3-octaprenyl-4-hydroxybenzoate carboxy-lyase (rxn31691_c), EC 4.1.1.-
   2-Octaprenylphenol + CO2 -> 3-Octaprenyl-4-hydroxybenzoate + ADP  (cytosol)
   Genes: heq:HPF32_1363 or hpyd:HPOKI128_04975

15. Pled (rxn26310_c), EC 2.7.7.65
   2 GTP <-> cdiGMP + 2 PPi + 2 H+  (cytosol)
   Genes: dti:Desti_0042 or gme:Gmet_0069 or mev:Metev_1159 or tav:G4V39_02170 or spdr:G6053_08990 or fil:BN1229_v1_0342 or swo:Swol_0600

16. Phosphodiesterase (Misleading) (rxn26073_c), EC 3.1.4.52
   H2O + cdiGMP <-> 5'-Phosphoguanylyl(3'->5')guanosine + H+  (cytosol)
   Genes: amal:I607_15875 or mad:HP15_p187g91

17. 2-oxoglutarate synthase (rxn31312_c), EC 1.2.7.3
   Succinyl-CoA + Reducedferredoxin + CO2 + H+ <-> Oxidizedferredoxin + CoA + 2-Oxoglutarate  (cytosol)
   Genes: heo:C694_03035 or hpyd:HPOKI128_02810 or hpo:HMPREF4655_21009 or hpyd:HPOKI128_02805

18. L Glutamate Ferredoxin Oxidoreductase Transaminating (rxn31383_c)
   10 2-Oxoglutarate + 10 L-Glutamine + 20 H+ + 7 Reducedferredoxin <-> 20 L-Glutamate + 7 Oxidizedferredoxin  (cytosol)

19. (FeFe)-hydrogenase (rxn35454_c), EC 1.12.7.2, 1.12.99.-
   2 H+ + 2 Reducedferredoxin <-> 2 Oxidizedferredoxin + H2  (cytosol)
   Genes: atm:ANT_22050 or vai:BU251_04515

20. rxn41598_c, EC 1.18.6.2
   40 H2O + 40 ATP + N2 + 12 Reduced-ferredoxins <-> 40 ADP + 40 Phosphate + 2 NH3 + 26 H+ + 3 H2 + 12 Oxidized-ferredoxins  (cytosol)

21. ATP:N-acetyl-D-glucosamine 1-phosphotransferase (rxn15882_c), EC 2.7.1.162
   N-Acetyl-beta-D-glucosamine + ATP <-> 2-acetamido-2-deoxy-1-O-phosphonato-alpha-D-glucopyranose + ADP + H+  (cytosol)
   Genes: psf:PSE_0650

22. Nicotinate Nucleotide Pyrophosphate Phosphoribosyltransferase Carboxylating (rxn31437_c)
   5 PRPP + 3 Quinolinate + H+ -> 13 CO + 3 Nicotinate ribonucleotide + 6 PPi  (cytosol)
   Genes: hpyd:HPOKI128_07125

23. Malate Oxidase (rxn20161_c), EC 1.1.3.3
   O2 + L-Malate -> H2O2 + Oxaloacetate  (cytosol)
   Genes: hpyd:HPOKI128_00510

24. Dolichyl-Diphosphooligosaccharide:Protein-L-Asparagine Oligopolysaccharidotransferase (rxn06620_c), EC 2.4.1.119, 2.4.99.18
   Protein asparagine + Oligosaccharide-PP-Dol <-> Glycoprotein with the oligosaccharide chain attached by N-glycosyl linkage to protein L-asparagine + Dolichyl diphosphate  (cytosol)
   Genes: nev:NTE_03038

25. tRNA-guanine:queuine tRNA-ribosyltransferase (rxn06485_c), EC 2.4.2.29
   Base Q + tRNA guanine <-> tRNA queuine + Guanine  (cytosol)
   Genes: hpyd:HPOKI128_01530 or psf:PSE_3210

26. 4-Carboxy-4-hydroxy-2-oxoadipate hydro-lyase (rxn03272_c), EC 4.2.1.80
   4-Carboxy-4-hydroxy-2-oxoadipate <-> 4-Carboxy-2-oxo-3-hexenedioate + H2O  (cytosol)
   Genes: ebw:BWG_0239

27. NADH:(quinone-acceptor) oxidoreductase (rxn06429_c), EC 1.6.5.2
   Vitamin K + NADH + H+ <-> Reduced Vitamin K + NAD  (cytosol)
   Genes: nfl:COO91_09406

28. acyl-ACP:sn-glycerol-3-phosphate 1-O-acyltransferase (rxn14401_c), EC 2.3.1.15
   Acyl-[acyl-carrier protein] + Glycerol-3-phosphate <-> ACP + 1-Acyl-sn-glycerol 3-phosphate  (cytosol)
   Genes: hpyd:HPOKI128_01100 or hpyd:HPOKI128_06440

29. acyl-ACP:1-acyl-sn-glycerol-3-phosphate 2-O-acyltransferase (rxn14402_c), EC 2.3.1.51
   1-Acyl-sn-glycerol 3-phosphate + Acyl-[acyl-carrier protein] <-> 1,2-diacyl-sn-glycerol 3-phosphate + ACP  (cytosol)
   Genes: hpyd:HPOKI128_07155

30. glycoprotein-phosphatidylinositol phosphatidohydrolase (rxn07123_c), EC 3.1.4.50
   H2O <-> 1,2-diacyl-sn-glycerol 3-phosphate  (cytosol)

31. Phosphatidic acid synthase (Ecoli) (rxn10109_c)
   0.1 Tetradecenoyl-ACP + Glycerol-3-phosphate + 0.04 Myristoyl-ACP + Octadecenoyl-ACP + 0.14 Hexadecenoyl-ACP + 0.72 Palmitoyl-ACP <-> 1,2-diacyl-sn-glycerol 3-phosphate + 2 ACP  (cytosol)

32. Butyryl [Acyl Carrier Protein] Malonyl [Acyl Carrier Protein] C Acyltransferase Decarboxylating (rxn31460_c)
   18 H+ + 15 Butyryl-ACP + 4 Malonyl-acyl-carrierprotein- <-> 4 CO2 + 4 3-Oxohexanoyl-[acp] + 15 ACP  (cytosol)

33. rxn41635_c
   1-octadecanoyl-sn-glycerol 3-phosphate + Stearoyl-[acyl-carrier protein] <-> (2R)-2,3-bis(octadecanoyloxy)propyl phosphate + ACP  (cytosol)

34. 1-tetradecanoyl-sn-glycerol 3-phosphate O-acyltransferase (n-C14:0) (rxn08084_c), EC 2.3.1.51
   1-tetradecanoyl-sn-glycerol 3-phosphate + H+ + Myristoyl-ACP <-> 1,2-ditetradecanoyl-sn-glycerol 3-phosphate + ACP  (cytosol)

35. glycerol-3-phosphate acyltransferase (C14:0) (rxn08547_c), EC 2.3.1.15
   Glycerol-3-phosphate + Myristoyl-ACP <-> ACP + 1-tetradecanoyl-sn-glycerol 3-phosphate  (cytosol)

36. fatty-acyl-ACP synthase (n-C16:1ACP), mitochondrial (rxn09430_c)
   3 NADPH + O2 + 2 H+ + Myristoyl-ACP + Malonyl-acyl-carrierprotein- <-> Hexadecenoyl-ACP + 3 H2O + 3 NADP + CO2 + ACP  (cytosol)

37. fatty-acyl-ACP synthase (n-C14:1ACP), mitochondrial (rxn09434_c)
   3 NADPH + O2 + 2 H+ + Dodecanoyl-ACP + Malonyl-acyl-carrierprotein- <-> 3 H2O + 3 NADP + CO2 + ACP + Tetradecenoyl-ACP  (cytosol)

38. diacylglycerol kinase (n-C14:0) (rxn08295_c), EC 2.7.1.107
   1,2-Diacyl-sn-glycerol ditetradecanoyl + ATP <-> 1,2-ditetradecanoyl-sn-glycerol 3-phosphate + ADP  (cytosol)

39. CDP-diacylglycerol synthetase (n-C14:0) (rxn08307_c), EC 2.7.7.41
   CTP + 1,2-ditetradecanoyl-sn-glycerol 3-phosphate <-> PPi + H+ + CDP-1,2-ditetradecanoylglycerol  (cytosol)

40. Phosphatidylglycerol synthase (n-C14:0) (rxn09109_c), EC 2.7.8.5
   CDP-1,2-ditetradecanoylglycerol + Glycerol-3-phosphate <-> Phosphatidylglycerophosphate ditetradecanoyl + CMP  (cytosol)

41. Lipid composition (lipid_rxn)
   0.005 Phosphatidylglycerol dioctadecanoyl + 0.005 Diglucosyl-1,2 dimyristoylglycerol + 0.005 Monoglucosyl-1,2 dimyristoylglycerol + 0.005 Phosphatidylglycerophosphate ditetradecanoyl + 0.005 Phosphatidylglycerophosphate dihexadecanoyl + 0.005 Diglucosyl-1,2 dipalmitoylglycerol + 0.005 Monoglucosyl-1,2 dipalmitoylglycerol -> Lipid  (cytosol)

42. Urea Amidohydrolase (rxn31388_c)
   2 H2O + 2 Urea -> 2 CO2 + 3 NH3  (cytosol)
   Genes: hpyd:HPOKI128_00415 or hpj:jhp_0068

43. L-serine:tRNASec ligase (AMP-forming) (rxn31730_c), EC 6.1.1.11
   tRNA(Sec) + ATP + L-Serine <-> 2 ADP + PPi + AMP + L-Seryl-tRNA(Sec)  (cytosol)
   Genes: hpyd:HPOKI128_06595

44. R08589_c (rxn31546_c)
   14 1,4-Dihydroxy-6-naphthoate + 25 H+ -> 12 Cyclic de-hypoxanthine futalosine  (cytosol)
   Genes: hpyd:HPOKI128_00850

45. CTP: 2-C-Methyl-D-erythritol 4-phosphate cytidylyltransferase (rxn31708_c), EC 2.7.7.60
   4--cytidine5-diphospho-2-C-methyl-D-erythritol + PPi -> ADP + CTP + 2-C-methyl-D-erythritol4-phosphate  (cytosol)
   Genes: hpyd:HPOKI128_02235

46. CTP,CTP,ATP:tRNA cytidylyl,cytidylyl,adenylyltransferase (rxn16219_c), EC 2.7.7.72
   tRNA precursor + ATP + 2 CTP <-> tRNA with a 3' CCA end + 3 PPi  (cytosol)
   Genes: ccha:ELD05_04850

47. ATP:tRNA adenylyltransferase (rxn16223_c), EC 2.7.7.72
   tRNA with a 3' CC + ATP <-> PPi + H+ + tRNA with a 3' CCA end  (cytosol)
   Genes: ccha:ELD05_04850

48. CTP:tRNA cytidylyltransferase (rxn16220_c), EC 2.7.7.72
   CTP + tRNA precursor <-> tRNA with a 3' cytidine + PPi  (cytosol)
   Genes: ccha:ELD05_04850

49. CTP:tRNA cytidylyltransferase (rxn16221_c), EC 2.7.7.72
   CTP + tRNA with a 3' cytidine <-> tRNA with a 3' CC + PPi + H+  (cytosol)
   Genes: ccha:ELD05_04850

50. RNA transcription (rna_rxn)
   0.5 CTP + 0.5 UTP + 2 ATP + 0.5 GTP + H2O -> RNA transcription + 2 ADP + 2 Phosphate + PPi  (cytosol)

51. 3'(2'),5'-BISPHOSPHATE-NUCLEOTIDASE-RXN (rxn32810_c), EC 3.1.3.7
   H2O + Adenosine 3-5-bisphosphate -> Phosphate + AMP  (cytosol)
   Genes: dat:HRM2_10850 or kst:KSMBR1_2007 or mgos:DIU38_022170

52. 4-(phosphonooxy)threonine:NAD oxidoreductase (rxn11663_c), EC 1.1.1.262
   NAD + 4-(Phosphonooxy)-threonine -> NADH + CO2 + 3-Amino-2-oxopropyl phosphate  (cytosol)
   Genes: hpy:HP1583 or rhj:HZY79_12550

53. Monocarboxylic acid amide amidohydrolase (rxn06522_c), EC 3.5.1.4
   Monocarboxylic acid amide + H2O <-> Carboxylic acid + NH3  (cytosol)
   Genes: vei:Veis_0353 or hpj:jhp_0279

54. L-lysine:[tRNA(Ile2)]-cytidine34 ligase (AMP-forming) (rxn16439_c), EC 6.3.4.19
   [tRNA(Ile2)]-cytidine34 + ATP + L-Lysine <-> [tRNA(Ile2)]-lysidine34 + H2O + PPi + AMP  (cytosol)
   Genes: fma:FMG_0996 or hpyd:HPOKI128_03460

55. 3-Methyl-2-Oxobutanoate:Lipoamide Oxidoreductase(Decarboxylating And Acceptor-2-Methylpropanoylating) (rxn30541_c), EC 1.2.4.4
   H+ + 3-Methyl-2-oxobutanoate + Lipoamide -> S-(2-Methylpropionyl)-dihydrolipoamide + CO2  (cytosol)
   Genes: vbs:EGM51_15505

56. 2-oxoisovalerate dehydrogenase, putative / 3-methyl-2-oxobutanoate dehydrogenase, putative / branched-chain alpha-keto acid dehydrogenase E1 alpha subunit, putative (rxn31250_c), EC 1.2.4.4
   2-Oxo-3-methylvalerate + H+ + Lipoamide <-> S-(2-Methylbutanoyl)-dihydrolipoamide + CO2  (cytosol)
   Genes: vbs:EGM51_15505

57. 4-Methyl-2-Oxopentanoate:[Dihydrolipoyllysine-Residue (2-Methylpropanoyl)Transferase] Lipoyllysine 2-Oxidoreductase (Decarboxylating, Acceptor-2-Methylpropanoylating) (rxn06031_c), EC 1.2.4.4
   4MOP + Lipoamide <-> S-(3-Methylbutanoyl)-dihydrolipoamide-E + CO2  (cytosol)
   Genes: vbs:EGM51_15505

58. [enzyme]-S-sulfanylcysteine:tRNA-uridine sulfurtransferase(ATP-hydrolysing) (rxn14132_c), EC 2.8.1.4
   tRNA uridine + C15812 + ATP <-> C15811 + tRNA containing s2U + PPi + AMP  (cytosol)
   Genes: hpyd:HPOKI128_06015 or hpyd:HPOKI128_07225

59. tRNA uridine 5-carboxymethylaminomethyl modification (rxn14208_c)
   5-Formyltetrahydrofolate + tRNA containing s2U + Glycine + AH2 <-> tRNA containing cnm5s2U + H2O + Tetrahydrofolate + A  (cytosol)
   Genes: sck:SCITRI_001916 or elt:FGE20_10190 or gfo:GFO_1916 or hpyd:HPOKI128_01165 or lact:D7I46_09855 or sgq:SGLAD_v1c10220 or lae:LBAT_1652 or hpyd:HPOKI128_06740

60. 5,6,7,8-Tetrahydrofolate:NADP+ oxidoreductase (rxn00687_c), EC 1.5.1.3
   NADP + Tetrahydrofolate -> NADPH + 3 H+ + Folate  (cytosol)

61. Cofactor Pool (cofactor_rxn)
   0.005 Folate + 0.005 Mn2+ + 0.005 Na+ + 0.005 Cl- + 0.005 BIOT + 0.005 PAN + 0.005 Pyridoxol + 0.005 Nicotinamide + 0.005 ABEE + 0.005 Riboflavin + 0.005 Thiamin + 0.005 Co2+ + 0.005 Mg + 0.005 Ca2+ + 0.005 Fe2+ + 0.005 K+ + 0.005 Acetyl-CoA + 0.0005 CoA + 0.0005 FAD + 0.005 NAD + 0.005 NADH + 0.005 NADP + 0.005 NADPH + 0.005 ATP + 0.005 ADP + 0.5 Phosphate + 0.005 PPi + 0.005 GTP + 0.005 GDP -> Cofactor Pool  (cytosol)

62. Methanol Hydrogen Peroxide Oxidoreductase (rxn31397_c), EC 1.11.1.21, 1.11.1.6, 1.11.1.7
   Methanol + H2O2 -> Formaldehyde + 2 H2O  (cytosol)
   Genes: hpyd:HPOKI128_02420 or hpyd:HPOKI128_04200

63. O3-Acetyl-L-serine acetate-lyase (adding hydrogen sulfide) (rxn33241_c), EC 2.5.1.47, 2.5.1.49
   H2S2O3 + O-Acetyl-L-serine + trdrd <-> Acetate + H+ + Sulfite + L-Cysteine + trdox  (cytosol)
   Genes: hpyd:HPOKI128_00620

64. biotin synthase (ala-L producing) (rxn10089_c)
   L-Cysteine + Dethiobiotin -> L-Alanine + 2 H+ + BIOT  (cytosol)

65. biotin-synthase--ala-L-producing (rxn13428_c)
   2 S-Adenosyl-L-methionine + L-Cysteine + Dethiobiotin -> L-Alanine + 2 L-Methionine + BIOT + 2 Deoxyadenosine  (cytosol)

66. rxn47121_c
   UTP + Deoxyadenosine <-> UDP + H+ + dAMP  (cytosol)

67. rxn11118 (rxn11118_c)
   2 L-Cysteine -> 2 H+ + L-Cystine  (cytosol)

68. Plastoquinol:oxidized-plastocyanin oxidoreductase (rxn12059_c), EC 1.10.9.1
   Plastoquinol-9 + 2 Oxidized plastocyanin <-> Plastoquinone A + 2 Reduced plastocyanin + 2 H+  (cytosol)
   Genes: gbm:Gbem_1088

69. Plastoquinol:oxidized-plastocyanin oxidoreductase (rxn11995_c), EC 1.10.9.1
   Plastoquinol-1 + 2 Oxidized plastocyanin <-> Plastoquinone-1 + 2 H+ + 2 Reduced plastocyanin  (cytosol)
   Genes: gbm:Gbem_1088

70. Glucose 6-Phosphate Dehydrogenase (G6P-A) (rxn35355_c), EC 1.1.1.49
   NADP + 6-O-phosphonato-alpha-D-glucopyranose <-> NADPH + H+ + 6-phospho-D-glucono-1-5-lactone  (cytosol)
   Genes: hpyd:HPOKI128_05190

71. Atp:L-Selenomethione S-Adenosyltransferase (rxn03264_c), EC 2.5.1.6
   H2O + ATP + Selenomethionine <-> Se-Adenosylselenomethionine + Phosphate + PPi + H+  (cytosol)
   Genes: hpyl:HPOK310_0202

72. Purine-Nucleoside:Phosphate Ribosyltransferase (rxn01684_c), EC 2.4.2.1
   Purine + Ribose 1-phosphate -> Nebularine + Phosphate  (cytosol)
   Genes: grl:LPB144_01320 or hpyd:HPOKI128_05625

73. Aconitate Hydratase, Glyoxysome (rxn35518_c), EC 4.2.1.3
   Citrate <-> Isocitrate  (cytosol)
   Genes: hpyd:HPOKI128_03720

74. dTDPglucose 4-epimerase (rxn32605_c), EC 5.1.3.2
   dTDPglucose <-> dTDP-galactose  (cytosol)
   Genes: hpyd:HPOKI128_05155

75. 1.3.1.10-RXN (rxn37889_c), EC 1.3.1.104, 1.3.1.39
   NADP + Acyl-[acyl-carrier protein] <-> trans-2,3-Dehydroacyl-[acyl-carrier protein] + NADPH + H+  (cytosol)
   Genes: hpyd:HPOKI128_01070

76. L-1-Pyrroline-3-hydroxy-5-carboxylate:NAD+ oxidoreductase (rxn31682_c), EC 1.5.1.12
   2 H2O + NAD + 3-Hydroxy-L-1-pyrroline-5-carboxylate -> NADH + ADP + (2S,4R)-2-amino-4-hydroxypentanedioate  (cytosol)
   Genes: hpyd:HPOKI128_00325

77. L-1-Pyrroline-3-hydroxy-5-carboxylate:NADP+ oxidoreductase (rxn31683_c), EC 1.5.1.12
   2 H2O + NADP + 3-Hydroxy-L-1-pyrroline-5-carboxylate -> NADPH + ADP + (2S,4R)-2-amino-4-hydroxypentanedioate  (cytosol)
   Genes: hpyd:HPOKI128_00325

78. (5-L-Glutamyl)-Peptide:Se-Methylselenocysteine 5-Glutamyltransferase (rxn06817_c), EC 2.3.2.2
   Se-Methylselenocysteine + (5-L-Glutamyl)-peptide <-> 5-L-Glutamyl-Se-methylselenocysteine + Peptide  (cytosol)
   Genes: hpf:HPF30_0271

79. gamma-glutamyltranspeptidase family protein (rxn31675_c), EC 2.3.2.2
   Leukotriene C4 + H2O <-> LTD4 + 2-Aminoglutaric acid  (cytosol)
   Genes: hpf:HPF30_0271

80. Gamma Glutamyl Beta Aminopropiononitrile Amidohydrolase (rxn31443_c)
   2-Aminoglutaric acid + H+ + L-3-Cyanoalanine -> gamma-Glutamyl-3-aminopropiononitrile + H2O + CO2  (cytosol)
   Genes: hpf:HPF30_0271

81. Acylphosphatase (rxn34191_c), EC 3.6.1.7
   H2O + 1,3-Bisphospho-D-glycerate -> Phosphate + H+ + 3-Phosphoglycerate  (cytosol)
   Genes: jpo:G7058_10880

82. Phosphatidylglycerol synthase (n-C16:0) (rxn09111_c), EC 2.7.8.5
   CDP-1,2-dihexadecanoylglycerol + Glycerol-3-phosphate <-> Phosphatidylglycerophosphate dihexadecanoyl + CMP  (cytosol)

83. CDP diacylglycerol inositon 3-phosphatidyltransferase (rxn10737_c)
   L-Inositol + CDP-1,2-dihexadecanoylglycerol <-> 1-Phosphatidyl-myo-inositol + CMP + H+  (cytosol)

84. phospholipase C (rxn10633_c)
   H2O + 1-Phosphatidyl-myo-inositol <-> Inositol 1-phosphate + H+ + 1,2-Diacyl-sn-glycerol dihexadecanoyl  (cytosol)

85. palmitoyl-UDP-glucosyltransferase (monoglucosyl) (rxn10280_c)
   1,2-Diacyl-sn-glycerol dihexadecanoyl + UDP-glucose <-> UDP + Monoglucosyl-1,2 dipalmitoylglycerol  (cytosol)

86. palmitoyl-UDP-glucosyltransferase (diglucosyl) (rxn10271_c)
   Monoglucosyl-1,2 dipalmitoylglycerol + UDP-glucose <-> Diglucosyl-1,2 dipalmitoylglycerol + UDP  (cytosol)

87. Minor Teichoic Acid Synthesis (N=30) (rxn05263_c)
   30 UDP-N-acetyl-D-galactosamine + 30 H2O + 30 UDP-glucose <-> tcam + 30 UDP + 60 H+ + 30 UMP  (cytosol)

88. TECA4S (rxn10197_c)
   H2O + 30 UDP-glucose + 30 UDP-N-acetyl-D-galactosamine <-> 30 UDP + 30 H+ + 30 UMP + tcam  (cytosol)

89. DNA replication (dna_rxn)
   dATP + 0.5 dCTP + TTP + 0.5 dGTP + 4 ATP + H2O -> DNA replication + 4 ADP + 4 Phosphate + PPi  (cytosol)

90. Lysdh (rxn20059_c), EC 1.4.1.18
   NAD + L-Lysine -> NADH + NH3 + 2 H+ + delta1-Piperideine-6-L-carboxylate  (cytosol)

91. dihydrodipicolinate reductase (rxn11223_c)
   delta1-Piperideine-6-L-carboxylate + NADP -> NADPH + H+ + Dihydrodipicolinate  (cytosol)

92. DIHYDRODIPICSYN-RXN (rxn30653_c)
   Dihydrodipicolinate -> Pyruvate + L-Aspartate4-semialdehyde  (cytosol)

93. aminopeptidase (gly-asn) (rxn30245_c)
   gly-L-asn + H2O <-> Glycine + L-Asparagine  (cytosol)

94. Glycine/Sarcosine/Dimethylglycine N-Methyltransferase (rxn23650_c), EC 2.1.1.162
   3 S-Adenosyl-L-methionine + Glycine <-> 3 S-Adenosyl-homocysteine + 3 H+ + BET  (cytosol)

95. S-adenosyl-L-methionine:rRNA (guanine-N2-)-methyltransferase (rxn07214_c), EC 2.1.1.171, 2.1.1.172, 2.1.1.173
   rRNA + S-Adenosyl-L-methionine <-> rRNA containing N2-methylguanine + S-Adenosyl-homocysteine  (cytosol)
   Genes: abri:DFR85_07820 or sde:Sde_1918 or hpyd:HPOKI128_03875 or ypac:CEW88_11935

96. S-Adenosyl-L-methionine:tRNA (guanine-N1-)-methyltransferase (rxn11548_c)
   tRNA guanine + S-Adenosyl-L-methionine <-> tRNA containing N1-methylguanine + S-Adenosyl-homocysteine + H+  (cytosol)
   Genes: hpyd:HPOKI128_05445

97. precorrin-6Y C5,15-methyltransferase (decarboxylating) (rxn04051_c), EC 2.1.1.132
   Cobalt-precorrin 6B + 2 S-Adenosyl-L-methionine <-> Cobalt-precorrin 8 + CO2 + 2 S-Adenosyl-homocysteine + H+  (cytosol)
   Genes: pbq:C3V37_02295

98. R Mevalonate Nadp Oxidoreductase Coa Acylating (rxn31425_c)
   2 Mevalonic acid + 2 NADP + 9 CoA -> 2 NADPH + 27 H+ + 9 HMG-CoA  (cytosol)

99. protoporphyrinogen oxidase anaerobic (rxn13893_c)
   ProtoporphyrinogenIX <-> 6 H+ + Protoporphyrin  (cytosol)

100. Ferrochelatase, mitochondrial (rxn12990_c)
   Protoporphyrin <-> Heme  (cytosol)

101. protoporphyrinogen oxidase (anaerobic) (rxn09180_c), EC 1.3.3.4
   3 Fumarate + ProtoporphyrinogenIX <-> 3 Succinate + Protoporphyrin  (cytosol)

102. rxn42256_c, EC 2.3.1.6
   CoA -> Acetyl-CoA + Choline  (cytosol)

103. Acetyl-Coa Carboxylase (Biotin-Dependent) (rxn34705_c), EC 6.4.1.2
   Carboxybiotin-carboxyl-carrier protein + Acetyl-CoA <-> Holo-[carboxylase] + Malonyl-CoA  (cytosol)
   Genes: hpyd:HPOKI128_04570 or hps:HPSH_04090

104. biotin carboxylase (rxn34708_c), EC 6.3.4.14
   ATP + H2CO3 + Holo-[carboxylase] <-> ADP + Phosphate + H+ + Carboxybiotin-carboxyl-carrier protein  (cytosol)
   Genes: hpyd:HPOKI128_05105

105. choline oxidase (rxn11744_c), EC 1.1.3.17
   H2O + 2 O2 + Choline -> BET + 2 H2O2 + H+  (cytosol)

106. acyl-CoA:malonyl-CoA C-acyltransferase (decarboxylating, oxoacyl- (rxn05017_c), EC 2.3.1.161
   Dihydromonacolin L -> 11 NADPH + S-Adenosyl-L-methionine + Acetyl-CoA + 10 H+ + 8 Malonyl-CoA  (cytosol)

107. myristoyl-UDP-glucosyltransferase (monoglucosyl) (rxn10281_c)
   UDP-glucose + 1,2-Diacyl-sn-glycerol ditetradecanoyl <-> UDP + Monoglucosyl-1,2 dimyristoylglycerol  (cytosol)

108. myristoyl-UDP-glucosyltransferase (diglucosyl) (rxn10272_c)
   UDP-glucose + Monoglucosyl-1,2 dimyristoylglycerol <-> UDP + Diglucosyl-1,2 dimyristoylglycerol  (cytosol)

109. Sodium Pump (rxn18910_c), EC 3.6.3.9, 7.2.2.l
   H2O [extracellular] + ATP [cytosol] + 2 K+ [extracellular] + 3 Na+ [extracellular] <-> ADP [cytosol] + Phosphate [cytosol] + H+ [cytosol] + 2 K+ [cytosol] + 3 Na+ [cytosol]

110. Phosphatidylglycerol synthase (n-C18:0) (rxn09113_c), EC 2.7.8.5
   Glycerol-3-phosphate + CDP-1,2-dioctadecanoylglycerol <-> CMP + Phosphatidylglycerophosphate dioctadecanoyl  (cytosol)

111. phosphatidylglycerol phosphate phosphatase (n-C18:0) (rxn39056_c), EC 3.1.3.27
   Phosphatidylglycerophosphate dioctadecanoyl + H2O <-> Phosphate + H+ + Phosphatidylglycerol dioctadecanoyl  (cytosol)

112. rxn06477 (rxn06477_c)
   Cycloartenol <-> Zymosterol  (cytosol)

113. rxn03190 (rxn03190_c), EC 1.1.1.170, 1.1.1.270, 1.14.13.72
   Zymosterol + 2 CO2 -> 6 NADPH + 6 O2 + 6 H+  (cytosol)

114. L-Aspartate:ammonia ligase (ADP-forming) (rxn00339_c), EC 6.3.1.4
   ATP + NH3 + L-Aspartate -> L-Asparagine + ADP + Phosphate + H+  (cytosol)